# Cardiolipin Biosynthesis CL(i-14:0/i-15:0/i-18:0/a-21:0)[rac] (SMP0512288, PW539010)

Organism: Mus musculus
Category: Metabolite Pathway / Metabolic
Propagated by homology from PW450441

## Summary
Cardiolipin (CL) is an important component of the inner mitochondrial membrane where it constitutes about 20% of the total lipid composition. It is essential for the optimal function of numerous enzymes that are involved in mitochondrial energy metabolism (Wikipedia). Cardiolipin biosynthesis occurs mainly in the mitochondria, but there also exists an alternative synthesis route for CDP-diacylglycerol that takes place in the endoplasmic reticulum. This second route may supplement this pathway. All membrane-localized enzymes are coloured dark green in the image. First, dihydroxyacetone phosphate (or glycerone phosphate) from glycolysis is used by the cytosolic enzyme glycerol-3-phosphate dehydrogenase [NAD(+)] to synthesize sn-glycerol 3-phosphate. Second, the mitochondrial outer membrane enzyme glycerol-3-phosphate acyltransferase esterifies an acyl-group to the sn-1 position of sn-glycerol 3-phosphate to form 1-acyl-sn-glycerol 3-phosphate (lysophosphatidic acid or LPA). Third, the enzyme 1-acyl-sn-glycerol-3-phosphate acyltransferase converts LPA into phosphatidic acid (PA or 1,2-diacyl-sn-glycerol 3-phosphate) by esterifying an acyl-group to the sn-2 position of the glycerol backbone. PA is then transferred to the inner mitochondrial membrane to continue cardiolipin synthesis. Fourth, magnesium-dependent phosphatidate cytidylyltransferase catalyzes the conversion of PA into CDP-diacylglycerol. Fifth, CDP-diacylglycerol--glycerol-3-phosphate 3-phosphatidyltransferase synthesizes phosphatidylglycerophosphate (PGP). Sixth, phosphatidylglycerophosphatase and protein-tyrosine phosphatase dephosphorylates PGP to form phosphatidylglycerol (PG). Last, cardiolipin synthase catalyzes the synthesis of cardiolipin by transferring a phosphatidyl group from a second CDP-diacylglycerol to PG. It requires a divalent metal cation cofactor.

## Reactions among these elements
1. Dihydroxyacetone phosphate + NADH => Glycerol 3-phosphate + NAD; catalyst: Glycerol-3-phosphate dehydrogenase [NAD(+)], cytoplasmic (Gpd1)
2. Isotetradecanoyl-CoA + Glycerol 3-phosphate => Coenzyme A + LysoPA(i-14:0/0:0); catalyst: Glycerol-3-phosphate acyltransferase
3. LysoPA(i-14:0/0:0) + Isopentadecanoyl-CoA => PA(i-14:0/i-15:0) + Coenzyme A; catalyst: 1-Acyl-sn-glycerol-3-phosphate acyltransferase epsilon
4. Cytidine triphosphate + PA(i-14:0/i-15:0) => Pyrophosphate + CDP-DG(i-14:0/i-15:0); catalyst: Phosphatidate cytidylyltransferase 2
5. CDP-DG(i-14:0/i-15:0) + Glycerol 3-phosphate => PGP(i-14:0/i-15:0) + Cytidine monophosphate; catalyst: CDP-diacylglycerol--glycerol-3-phosphate 3-phosphatidyltransferase, mitochondrial

## Proteins
Glycerol-3-phosphate dehydrogenase [NAD(+)], cytoplasmic (Gpd1, P13707); Glycerol-3-phosphate dehydrogenase [NAD(+)], cytoplasmic (Gpd1, Q5DTS5); 1-Acyl-sn-glycerol-3-phosphate acyltransferase epsilon (Agpat5, Q9D1E8); 1-acyl-sn-glycerol-3-phosphate acyltransferase epsilon (Agpat5, Q8CGN6); Phosphatidate cytidylyltransferase 2 (Cds2, Q99L43); Phosphatidate cytidylyltransferase 2 (Cds2, Q6NSU1); CDP-diacylglycerol--glycerol-3-phosphate 3-phosphatidyltransferase, mitochondrial (Pgs1, Q8BHF7); CDP-diacylglycerol--glycerol-3-phosphate 3-phosphatidyltransferase, mitochondrial (Pgs1, Q8R4R7); Phosphatidylglycerophosphatase and protein-tyrosine phosphatase 1 (Ptpmt1, Q66GT5); Phosphatidylglycerophosphatase and protein-tyrosine phosphatase 1 (Ptpmt1, Q9D622); Glycerol-3-phosphate acyltransferase; Cardiolipin synthase

## Genes in the diagram
Gpam, Crls1

## Metabolites
CDP-DG(i-14:0/i-15:0); CDP-DG(i-18:0/a-21:0); Coenzyme A; Cytidine monophosphate; Cytidine triphosphate; Dihydroxyacetone phosphate; Glycerol 3-phosphate; Hydrogen Ion; Isopentadecanoyl-CoA; Isotetradecanoyl-CoA; LysoPA(i-14:0/0:0); NAD; NADH; PA(i-14:0/i-15:0); PG(16:0/16:0); PGP(i-14:0/i-15:0); Phosphate; Pyrophosphate; Water

## References
PMID 3027100, PMID 3755721, PMID 3015943, PMID 1721057, PMID 16682971, PMID 16141072